A KEGG organism pathway
Organism: Spongiibacter nanhainus (Prokaryotes > Bacteria > other Gammaproteobacteria > Spongiibacter)
The steps and any description are KEGG's general ones. This genome's genes are matched to them by orthology.
Only part of this genome's gene assignments is listed here. (part 1 of 2)

## Reaction sequence 1
1. D-Fructose 6-phosphate + D-Glyceraldehyde 3-phosphate <=> D-Erythrose 4-phosphate + D-Xylulose 5-phosphate (R01067, EC 2.2.1.1). Catalysed by transketolase: tkt (I6N98_16990).
2. D-Erythrose 4-phosphate + D-Fructose 6-phosphate <=> Sedoheptulose 7-phosphate + D-Glyceraldehyde 3-phosphate. Sedoheptulose 7-phosphate + D-Glyceraldehyde 3-phosphate <=> D-Erythrose 4-phosphate + D-Fructose 6-phosphate (R08575, EC 2.2.1.2). Catalysed by transaldolase: tal (I6N98_07045).
3. Sedoheptulose 7-phosphate + D-Glyceraldehyde 3-phosphate <=> D-Ribose 5-phosphate + D-Xylulose 5-phosphate (R01641, EC 2.2.1.1). Catalysed by transketolase: tkt.
4. D-Xylulose 5-phosphate <=> D-Ribulose 5-phosphate. D-Ribulose 5-phosphate <=> D-Xylulose 5-phosphate (R01529, EC 5.1.3.1). Catalysed by ribulose-phosphate 3-epimerase: rpe (I6N98_05955).
5. D-Ribulose 5-phosphate <=> D-Ribose 5-phosphate. D-Ribose 5-phosphate <=> D-Ribulose 5-phosphate (R01056, EC 5.3.1.6). Catalysed by ribose 5-phosphate isomerase A: rpiA (I6N98_17245).

## Reaction sequence 2 (genes listed for only part of it)
1. L-Aspartate <=> 4-Phospho-L-aspartate. Reaction R00480.
2. 4-Phospho-L-aspartate <=> L-Aspartate 4-semialdehyde. L-Aspartate 4-semialdehyde + Orthophosphate + NADP+ <=> 4-Phospho-L-aspartate + NADPH + H+ (R02291, EC 1.2.1.11). Catalysed by aspartate-semialdehyde dehydrogenase: asd (I6N98_10230).
3. L-Aspartate 4-semialdehyde <=> L-2,4-Diaminobutanoate. Reaction R06977.
4. L-2,4-Diaminobutanoate <=> N(gamma)-Acetyldiaminobutyrate. L-2,4-Diaminobutanoate + Acetyl-CoA <=> N(gamma)-Acetyldiaminobutyrate + CoA (R06978, EC 2.3.1.178). Catalysed by L-2,4-diaminobutyric acid acetyltransferase: ectA (I6N98_01055).
5. N(gamma)-Acetyldiaminobutyrate <=> Ectoine. N(gamma)-Acetyldiaminobutyrate <=> H2O + Ectoine (R06979, EC 4.2.1.108). Catalysed by L-ectoine synthase: I6N98_01045.

## Reaction sequence 3 (genes listed for only part of it)
1. beta-D-Glucose 6-phosphate <=> D-Glucono-1,5-lactone 6-phosphate. beta-D-Glucose 6-phosphate + NADP+ <=> D-Glucono-1,5-lactone 6-phosphate + NADPH + H+ (R02736, EC 1.1.1.363, 1.1.1.49). Catalysed by glucose-6-phosphate 1-dehydrogenase: zwf (I6N98_11485).
2. D-Glucono-1,5-lactone 6-phosphate <=> 6-Phospho-D-gluconate. D-Glucono-1,5-lactone 6-phosphate + H2O <=> 6-Phospho-D-gluconate (R02035, EC 3.1.1.31). Catalysed by 6-phosphogluconolactonase: pgl (I6N98_11480).
3. 6-Phospho-D-gluconate <=> 2-Dehydro-3-deoxy-6-phospho-D-gluconate. Reaction R02036.
4. 2-Dehydro-3-deoxy-6-phospho-D-gluconate <=> D-Glyceraldehyde 3-phosphate + Pyruvate (R05605, EC 4.1.2.14). Catalysed by 2-dehydro-3-deoxyphosphogluconate aldolase / (4S)-4-hydroxy-2-oxoglutarate aldolase: eda (I6N98_10890).

## Reaction sequence 4
1. Acetyl-CoA <=> Acetyl phosphate. Acetyl-CoA + Orthophosphate <=> CoA + Acetyl phosphate (R00230, EC 2.3.1.8). Catalysed by phosphate acetyltransferase: pta (I6N98_06845).
2. Acetyl phosphate <=> Acetate. ATP + Acetate <=> ADP + Acetyl phosphate (R00315, EC 2.7.2.1). Catalysed by acetate kinase: I6N98_08920.

## Reaction sequence 5 (genes listed for only part of it)
1. Acetyl-CoA <=> Pyruvate. 2 Reduced ferredoxin + Acetyl-CoA + CO2 + 2 H+ <=> 2 Oxidized ferredoxin + Pyruvate + CoA (R01196, EC 1.2.7.11). Catalysed by 2-oxoglutarate/2-oxoacid ferredoxin oxidoreductase subunit alpha: I6N98_13505; 2-oxoglutarate/2-oxoacid ferredoxin oxidoreductase subunit beta: I6N98_13500.
2. Pyruvate <=> Phosphoenolpyruvate. ATP + Pyruvate + H2O <=> AMP + Phosphoenolpyruvate + Orthophosphate (R00199, EC 2.7.9.2). Catalysed by pyruvate, water dikinase: ppsA (I6N98_09340).
3. Phosphoenolpyruvate <=> Oxaloacetate. Reaction R00345.
- Alternative to steps 2-3: Pyruvate <=> Oxaloacetate. ATP + Pyruvate + HCO3- <=> ADP + Orthophosphate + Oxaloacetate (R00344, EC 6.4.1.1). Catalysed by pyruvate carboxylase subunit A: I6N98_11255; pyruvate carboxylase subunit B: oadA (I6N98_11250).
4. Oxaloacetate <=> (S)-Malate. (S)-Malate + NAD+ <=> Oxaloacetate + NADH + H+ (R00342, EC 1.1.1.37). Catalysed by malate dehydrogenase: I6N98_10390.
5. (S)-Malate <=> Fumarate. (S)-Malate <=> Fumarate + H2O (R01082, EC 4.2.1.2). Catalysed by fumarate hydratase, class I: I6N98_11715; fumarate hydratase, class II: I6N98_04715.
6. Fumarate <=> Succinate. Quinone + Succinate <=> Hydroquinone + Fumarate (R02164, EC 1.3.5.1). Catalysed by succinate dehydrogenase flavoprotein subunit: I6N98_08320; succinate dehydrogenase cytochrome b subunit: sdhC (I6N98_08310); succinate dehydrogenase membrane anchor subunit: sdhD (I6N98_08315).
7. Succinate <=> Succinyl-CoA. ATP + Succinate + CoA <=> ADP + Orthophosphate + Succinyl-CoA (R00405, EC 6.2.1.5). Catalysed by succinyl-CoA synthetase alpha subunit: sucD (I6N98_08350); succinyl-CoA synthetase beta subunit: sucC (I6N98_08345).
8. Succinyl-CoA <=> 2-Oxoglutarate. 2 Reduced ferredoxin + Succinyl-CoA + CO2 + 2 H+ <=> 2 Oxidized ferredoxin + 2-Oxoglutarate + CoA (R01197, EC 1.2.7.11, 1.2.7.3). Catalysed by 2-oxoglutarate/2-oxoacid ferredoxin oxidoreductase subunit alpha: I6N98_13505; 2-oxoglutarate/2-oxoacid ferredoxin oxidoreductase subunit beta: I6N98_13500.
9. 2-Oxoglutarate <=> Isocitrate. Isocitrate + NADP+ <=> 2-Oxoglutarate + CO2 + NADPH + H+ (R00267, EC 1.1.1.42). Catalysed by isocitrate dehydrogenase: icd (I6N98_09295).
10. Isocitrate <=> cis-Aconitate. Isocitrate <=> cis-Aconitate + H2O (R01900, EC 4.2.1.3). Catalysed by aconitate hydratase 2 / 2-methylisocitrate dehydratase: acnB (I6N98_08025); aconitate hydratase A / 2-methylisocitrate dehydratase: acnA (I6N98_11315).
11. cis-Aconitate <=> Citrate. Citrate <=> cis-Aconitate + H2O (R01325, EC 4.2.1.3). Catalysed by aconitate hydratase 2 / 2-methylisocitrate dehydratase: acnB; aconitate hydratase A / 2-methylisocitrate dehydratase: acnA.
12. Citrate <=> (3S)-Citryl-CoA. Reaction R01322.
13. (3S)-Citryl-CoA <=> Oxaloacetate + Acetyl-CoA. Reaction R00354.

## Reaction sequence 6 (genes listed for only part of it)
1. beta-D-Glucose 6-phosphate <=> D-Glucono-1,5-lactone 6-phosphate. Reaction R02736 (zwf), as in step 1 of reaction sequence 3. Alternatively: beta-D-Glucose 6-phosphate + NAD+ <=> D-Glucono-1,5-lactone 6-phosphate + NADH + H+ (R10907, EC 1.1.1.363). Catalysed by glucose-6-phosphate 1-dehydrogenase: zwf.
2. D-Glucono-1,5-lactone 6-phosphate <=> 6-Phospho-D-gluconate. Reaction R02035 (pgl), as in step 2 of reaction sequence 3.
3. 6-Phospho-D-gluconate <=> D-Ribulose 5-phosphate. Reaction R01528 or R10221.
4. D-Ribulose 5-phosphate <=> D-Xylulose 5-phosphate. Reaction R01529 (rpe), as in step 4 of reaction sequence 1.
5. From the product of step 3: D-Ribulose 5-phosphate <=> D-Ribose 5-phosphate. Reaction R01056 (rpiA), as in step 5 of reaction sequence 1.
6. D-Ribose 5-phosphate + D-Xylulose 5-phosphate <=> Sedoheptulose 7-phosphate + D-Glyceraldehyde 3-phosphate. Reaction R01641 (tkt), as in step 3 of reaction sequence 1.
7. Sedoheptulose 7-phosphate + D-Glyceraldehyde 3-phosphate <=> D-Erythrose 4-phosphate + D-Fructose 6-phosphate. Reaction R08575 (tal), as in step 2 of reaction sequence 1.
8. D-Erythrose 4-phosphate + D-Xylulose 5-phosphate <=> D-Fructose 6-phosphate + D-Glyceraldehyde 3-phosphate. Reaction R01067 (tkt), as in step 1 of reaction sequence 1.
9. D-Fructose 6-phosphate <=> alpha-D-Glucose 6-phosphate. alpha-D-Glucose 6-phosphate <=> D-Fructose 6-phosphate (R13199, EC 5.3.1.9). Catalysed by glucose-6-phosphate isomerase: pgi (I6N98_14185).
10. alpha-D-Glucose 6-phosphate <=> beta-D-Glucose 6-phosphate (R02739, EC 5.3.1.9). Catalysed by glucose-6-phosphate isomerase: pgi.

## Reaction sequence 7 (genes listed for only part of it)
1. CO2 + D-Ribulose 1,5-bisphosphate <=> 3-Phospho-D-glycerate. Reaction R00024.
2. 3-Phospho-D-glycerate <=> 3-Phospho-D-glyceroyl phosphate. ATP + 3-Phospho-D-glycerate <=> ADP + 3-Phospho-D-glyceroyl phosphate (R01512, EC 2.7.2.3). Catalysed by phosphoglycerate kinase: I6N98_16980.
3. 3-Phospho-D-glyceroyl phosphate <=> D-Glyceraldehyde 3-phosphate. D-Glyceraldehyde 3-phosphate + Orthophosphate + NAD+ <=> 3-Phospho-D-glyceroyl phosphate + NADH + H+ (R01061, EC 1.2.1.12). Catalysed by glyceraldehyde 3-phosphate dehydrogenase (phosphorylating): I6N98_10010.
4. D-Glyceraldehyde 3-phosphate <=> Glycerone phosphate. Reaction R01015.
5. D-Glyceraldehyde 3-phosphate + Glycerone phosphate <=> D-Fructose 1,6-bisphosphate. Reaction R01068.
6. D-Fructose 1,6-bisphosphate <=> D-Fructose 6-phosphate. D-Fructose 1,6-bisphosphate + H2O <=> D-Fructose 6-phosphate + Orthophosphate (R00762, EC 3.1.3.11). Catalysed by fructose-1,6-bisphosphatase I: I6N98_01880.
7. D-Fructose 6-phosphate + D-Glyceraldehyde 3-phosphate <=> D-Erythrose 4-phosphate + D-Xylulose 5-phosphate. Reaction R01067 (tkt), as in step 1 of reaction sequence 1.
8. D-Erythrose 4-phosphate + Glycerone phosphate <=> Sedoheptulose 1,7-bisphosphate. Reaction R01829.
9. From the product of step 7: D-Erythrose 4-phosphate + D-Fructose 6-phosphate <=> Sedoheptulose 7-phosphate + D-Glyceraldehyde 3-phosphate. Reaction R08575 (tal), as in step 2 of reaction sequence 1.
10. From the product of step 8: Sedoheptulose 1,7-bisphosphate <=> Sedoheptulose 7-phosphate. Reaction R01845.
11. Sedoheptulose 7-phosphate + D-Glyceraldehyde 3-phosphate <=> D-Ribose 5-phosphate + D-Xylulose 5-phosphate. Reaction R01641 (tkt), as in step 3 of reaction sequence 1.
12. D-Ribose 5-phosphate <=> D-Ribulose 5-phosphate. Reaction R01056 (rpiA), as in step 5 of reaction sequence 1.
13. From the product of step 11: D-Xylulose 5-phosphate <=> D-Ribulose 5-phosphate. Reaction R01529 (rpe), as in step 4 of reaction sequence 1.
14. D-Ribulose 5-phosphate <=> D-Ribulose 1,5-bisphosphate. Reaction R01523.

## Reaction sequence 8 (genes listed for only part of it)
1. 5-Amino-6-(1-D-ribitylamino)uracil <=> 5-Amino-5-(4-hydroxybenzyl)-6-(D-ribitylimino)-5,6-dihydrouracil. 5-Amino-6-(1-D-ribitylamino)uracil + L-Tyrosine + S-Adenosyl-L-methionine <=> 5-Amino-5-(4-hydroxybenzyl)-6-(D-ribitylimino)-5,6-dihydrouracil + Iminoglycine + L-Methionine + 5'-Deoxyadenosine (R12161, EC 2.5.1.147). Catalysed by FO synthase: cofH (I6N98_04750).
2. 5-Amino-5-(4-hydroxybenzyl)-6-(D-ribitylimino)-5,6-dihydrouracil <=> 7,8-Didemethyl-8-hydroxy-5-deazariboflavin. 5-Amino-5-(4-hydroxybenzyl)-6-(D-ribitylimino)-5,6-dihydrouracil + S-Adenosyl-L-methionine <=> 7,8-Didemethyl-8-hydroxy-5-deazariboflavin + Ammonia + L-Methionine + 5'-Deoxyadenosine (R12162, EC 4.3.1.32). Catalysed by FO synthase: cofH.
3. New starting compound: (2S)-2-Phospholactate <=> (2S)-Lactyl-2-diphospho-5'-guanosine. Reaction R09397.
4. (2S)-Lactyl-2-diphospho-5'-guanosine + 7,8-Didemethyl-8-hydroxy-5-deazariboflavin <=> Coenzyme F420-0. 7,8-Didemethyl-8-hydroxy-5-deazariboflavin + (2S)-Lactyl-2-diphospho-5'-guanosine <=> Coenzyme F420-0 + GMP (R09398, EC 2.7.8.28). Catalysed by LPPG:FO 2-phospho-L-lactate transferase: I6N98_10725.
5. Coenzyme F420-0 <=> Coenzyme F420-1. Coenzyme F420-0 + GTP + L-Glutamate <=> Coenzyme F420-1 + GDP + Orthophosphate (R09399, EC 6.3.2.31). Catalysed by coenzyme F420-0:L-glutamate ligase / coenzyme F420-1:gamma-L-glutamate ligase: cofE (I6N98_10730).
6. Coenzyme F420-1 <=> Coenzyme F420. Coenzyme F420-1 + GTP + L-Glutamate <=> Coenzyme F420 + GDP + Orthophosphate (R09400, EC 6.3.2.34). Catalysed by coenzyme F420-0:L-glutamate ligase / coenzyme F420-1:gamma-L-glutamate ligase: cofE.

## Further reactions
- Acetyl-CoA <=> Malonyl-CoA. ATP + Acetyl-CoA + HCO3- <=> ADP + Orthophosphate + Malonyl-CoA (R00742, EC 6.4.1.2). Catalysed by acetyl-CoA carboxylase, biotin carboxylase subunit: accC (I6N98_06070); acetyl-CoA carboxylase carboxyl transferase subunit alpha: I6N98_12230; acetyl-CoA carboxylase carboxyl transferase subunit beta: I6N98_10195; acetyl-CoA carboxylase biotin carboxyl carrier protein: I6N98_06075; acetyl-CoA/propionyl-CoA/long-chain acyl-CoA carboxylase, biotin carboxylase, biotin carboxyl carrier protein: I6N98_01515.
- 3-Hydroxypropionyl-CoA <=> Propenoyl-CoA. 3-Hydroxypropionyl-CoA <=> Propenoyl-CoA + H2O (R03045, EC 4.2.1.17). Catalysed by 3-hydroxyacyl-CoA dehydrogenase / enoyl-CoA hydratase / 3-hydroxybutyryl-CoA epimerase: I6N98_11120, I6N98_13305, I6N98_16420; 3-hydroxyacyl-CoA dehydrogenase / enoyl-CoA hydratase / 3-hydroxybutyryl-CoA epimerase / enoyl-CoA isomerase: fadB (I6N98_08660).
- Propanoyl-CoA <=> (S)-Methylmalonyl-CoA. ATP + Propanoyl-CoA + HCO3- <=> ADP + Orthophosphate + (S)-Methylmalonyl-CoA (R01859, EC 6.4.1.3). Catalysed by acetyl-CoA/propionyl-CoA/long-chain acyl-CoA carboxylase, biotin carboxylase, biotin carboxyl carrier protein: I6N98_01515.
- (S)-Methylmalonyl-CoA <=> (R)-Methylmalonyl-CoA. (R)-Methylmalonyl-CoA <=> (S)-Methylmalonyl-CoA (R02765, EC 5.1.99.1). Catalysed by methylmalonyl-CoA/ethylmalonyl-CoA epimerase: mce (I6N98_09410).
- (R)-Methylmalonyl-CoA <=> Succinyl-CoA (R00833, EC 5.4.99.2). Catalysed by methylmalonyl-CoA mutase: scpA (I6N98_09405); methylmalonyl-CoA mutase, N-terminal domain: I6N98_00765; methylmalonyl-CoA mutase, C-terminal domain: I6N98_00770.
- Crotonoyl-CoA <=> (S)-3-Hydroxybutanoyl-CoA. (S)-3-Hydroxybutanoyl-CoA <=> Crotonoyl-CoA + H2O (R03026, EC 4.2.1.17). Catalysed by 3-hydroxyacyl-CoA dehydrogenase / enoyl-CoA hydratase / 3-hydroxybutyryl-CoA epimerase: I6N98_11120, I6N98_13305, I6N98_16420; 3-hydroxyacyl-CoA dehydrogenase / enoyl-CoA hydratase / 3-hydroxybutyryl-CoA epimerase / enoyl-CoA isomerase: fadB.
- (S)-3-Hydroxybutanoyl-CoA <=> Acetoacetyl-CoA. (S)-3-Hydroxybutanoyl-CoA + NAD+ <=> Acetoacetyl-CoA + NADH + H+ (R01975, EC 1.1.1.35). Catalysed by 3-hydroxyacyl-CoA dehydrogenase / enoyl-CoA hydratase / 3-hydroxybutyryl-CoA epimerase: I6N98_11120, I6N98_13305, I6N98_16420; 3-hydroxyacyl-CoA dehydrogenase / enoyl-CoA hydratase / 3-hydroxybutyryl-CoA epimerase / enoyl-CoA isomerase: fadB; 3-hydroxyacyl-CoA dehydrogenase: I6N98_13915.
- Acetoacetyl-CoA <=> Acetyl-CoA. 2 Acetyl-CoA <=> CoA + Acetoacetyl-CoA (R00238, EC 2.3.1.16, 2.3.1.9). Catalysed by acetyl-CoA C-acetyltransferase: I6N98_04565, I6N98_04580, I6N98_06300, I6N98_06965, I6N98_06995, I6N98_10910, I6N98_11125, I6N98_11500, I6N98_12090, I6N98_12450, I6N98_13280, I6N98_13300, I6N98_16425, I6N98_16675, I6N98_18380; acetyl-CoA acyltransferase: fadA (I6N98_08665), I6N98_13815.
- 2-Hydroxy-2,4-pentadienoate <=> 4-Hydroxy-2-oxopentanoate. 2-Hydroxy-2,4-pentadienoate + H2O <=> 4-Hydroxy-2-oxopentanoate (R02601, EC 4.2.1.80). Catalysed by 2-keto-4-pentenoate hydratase: I6N98_11290; 2-oxopent-4-enoate/cis-2-oxohex-4-enoate hydratase: I6N98_10800.
- 4-Hydroxy-2-oxopentanoate <=> Pyruvate + Acetaldehyde. Acetaldehyde + Pyruvate <=> 4-Hydroxy-2-oxopentanoate (R00750, EC 4.1.3.39). Catalysed by 4-hydroxy-2-oxovalerate/4-hydroxy-2-oxohexanoate aldolase: dmpG (I6N98_10790).
- Acetaldehyde <=> Acetyl-CoA. Acetaldehyde + CoA + NAD+ <=> Acetyl-CoA + NADH + H+ (R00228, EC 1.2.1.10). Catalysed by acetaldehyde/propanal dehydrogenase: I6N98_10795.
- 2-Hydroxy-cis-hex-2,4-dienoate <=> 4-Hydroxy-2-oxohexanoic acid. 2-Hydroxy-cis-hex-2,4-dienoate + H2O <=> 4-Hydroxy-2-oxohexanoic acid (R05864, EC 4.2.1.132). Catalysed by 2-oxopent-4-enoate/cis-2-oxohex-4-enoate hydratase: I6N98_10800.
- 4-Hydroxy-2-oxohexanoic acid <=> Pyruvate + Propanal. Propanal + Pyruvate <=> 4-Hydroxy-2-oxohexanoic acid (R05298, EC 4.1.3.43). Catalysed by 4-hydroxy-2-oxovalerate/4-hydroxy-2-oxohexanoate aldolase: dmpG.
- Propanal <=> Propanoyl-CoA. Propanal + NAD+ + CoA <=> Propanoyl-CoA + NADH + H+ (R09097, EC 1.2.1.87). Catalysed by acetaldehyde/propanal dehydrogenase: I6N98_10795.
- (2S)-Ethylmalonyl-CoA <=> (2R)-Ethylmalonyl-CoA (R09979, EC 5.1.99.1). Catalysed by methylmalonyl-CoA/ethylmalonyl-CoA epimerase: mce.
- Isocitrate <=> Oxalosuccinate. Isocitrate + NADP+ <=> Oxalosuccinate + NADPH + H+ (R01899, EC 1.1.1.42). Catalysed by isocitrate dehydrogenase: icd.
- Oxalosuccinate <=> 2-Oxoglutarate. Oxalosuccinate <=> 2-Oxoglutarate + CO2 (R00268, EC 1.1.1.42). Catalysed by isocitrate dehydrogenase: icd.
- 2-Oxoglutarate <=> L-Glutamate. L-Glutamate + NADP+ + H2O <=> 2-Oxoglutarate + Ammonia + NADPH + H+ (R00248, EC 1.4.1.13). Catalysed by glutamate synthase (NADPH) large chain: gltB (I6N98_03685).
- 5-Oxopentanoate <=> Glutarate. 5-Oxopentanoate + NAD+ + H2O <=> Glutarate + NADH + H+ (R02401, EC 1.2.1.20). Catalysed by succinate-semialdehyde dehydrogenase / glutarate-semialdehyde dehydrogenase: I6N98_06430.
- (S)-2-Hydroxyglutarate <=> 2-Oxoglutarate. (S)-2-Hydroxyglutarate + Quinone <=> 2-Oxoglutarate + Hydroquinone (R12217, EC 1.1.5.13). Catalysed by (S)-2-hydroxyglutarate dehydrogenase: lhgO (I6N98_14675).
- Glycine <=> L-Serine. 5,10-Methylenetetrahydrofolate + Glycine + H2O <=> Tetrahydrofolate + L-Serine (R00945, EC 2.1.2.1). Catalysed by glycine hydroxymethyltransferase: I6N98_01660.
- L-Serine <=> Hydroxypyruvate. L-Serine + Glyoxylate <=> Hydroxypyruvate + Glycine (R00588, EC 2.6.1.45). Catalysed by alanine-glyoxylate transaminase / serine-glyoxylate transaminase / serine-pyruvate transaminase: I6N98_07610.
- 2-Phospho-D-glycerate <=> Phosphoenolpyruvate. 2-Phospho-D-glycerate <=> Phosphoenolpyruvate + H2O (R00658, EC 4.2.1.11). Catalysed by enolase 1/2/3: eno (I6N98_05375).
- trans-Cinnamate <=> cis-3-(3-Carboxyethenyl)-3,5-cyclohexadiene-1,2-diol. trans-Cinnamate + Oxygen + NADH + H+ <=> cis-3-(3-Carboxyethenyl)-3,5-cyclohexadiene-1,2-diol + NAD+ (R06783, EC 1.14.12.19). Catalysed by 3-phenylpropionate/trans-cinnamate dioxygenase ferredoxin reductase component: I6N98_10925.
- 4-Methylbenzyl alcohol <=> p-Tolualdehyde. 4-Methylbenzyl alcohol + NAD+ <=> p-Tolualdehyde + NADH + H+ (R05282, EC 1.1.1.90). Catalysed by aryl-alcohol dehydrogenase: I6N98_00820, I6N98_04875, I6N98_16035.
- 2-Methylbenzyl alcohol <=> 2-Methylbenzaldehyde. 2-Methylbenzyl alcohol + NAD+ <=> 2-Methylbenzaldehyde + NADH + H+ (R05348, EC 1.1.1.90). Catalysed by aryl-alcohol dehydrogenase: I6N98_00820, I6N98_04875, I6N98_16035.
- 3-Methylbenzyl alcohol <=> 3-Methylbenzaldehyde. 3-Methylbenzyl alcohol + NAD+ <=> 3-Methylbenzaldehyde + NADH + H+ (R05347, EC 1.1.1.90). Catalysed by aryl-alcohol dehydrogenase: I6N98_00820, I6N98_04875, I6N98_16035.
- Phenylacetyl-CoA <=> 2-(1,2-Epoxy-1,2-dihydrophenyl)acetyl-CoA. Phenylacetyl-CoA + Oxygen + NADPH + H+ <=> 2-(1,2-Epoxy-1,2-dihydrophenyl)acetyl-CoA + H2O + NADP+ (R09838, EC 1.14.13.149). Catalysed by ring-1,2-phenylacetyl-CoA epoxidase subunit PaaA: paaA (I6N98_13895); ring-1,2-phenylacetyl-CoA epoxidase subunit PaaB: paaB (I6N98_13890); ring-1,2-phenylacetyl-CoA epoxidase subunit PaaC: paaC (I6N98_13885); ring-1,2-phenylacetyl-CoA epoxidase subunit PaaD: paaJ (I6N98_13880).
- 2-Oxepin-2(3H)-ylideneacetyl-CoA <=> 3-Oxo-5,6-dehydrosuberyl-CoA semialdehyde. 2-Oxepin-2(3H)-ylideneacetyl-CoA + H2O <=> 3-Oxo-5,6-dehydrosuberyl-CoA semialdehyde (R09836, EC 3.3.2.12). Catalysed by oxepin-CoA hydrolase / 3-oxo-5,6-dehydrosuberyl-CoA semialdehyde dehydrogenase: paaZ (I6N98_13910).
- 3-Oxo-5,6-dehydrosuberyl-CoA semialdehyde <=> 3-Oxo-5,6-dehydrosuberyl-CoA. 3-Oxo-5,6-dehydrosuberyl-CoA semialdehyde + NADP+ + H2O <=> 3-Oxo-5,6-dehydrosuberyl-CoA + NADPH + H+ (R09820, EC 1.2.1.91). Catalysed by oxepin-CoA hydrolase / 3-oxo-5,6-dehydrosuberyl-CoA semialdehyde dehydrogenase: paaZ.
- 5-Carboxy-2-pentenoyl-CoA <=> (3S)-3-Hydroxyadipyl-CoA. 5-Carboxy-2-pentenoyl-CoA + H2O <=> (3S)-3-Hydroxyadipyl-CoA (R06942, EC 4.2.1.17). Catalysed by 3-hydroxyacyl-CoA dehydrogenase / enoyl-CoA hydratase / 3-hydroxybutyryl-CoA epimerase: I6N98_11120, I6N98_13305, I6N98_16420; 3-hydroxyacyl-CoA dehydrogenase / enoyl-CoA hydratase / 3-hydroxybutyryl-CoA epimerase / enoyl-CoA isomerase: fadB.
- (3S)-3-Hydroxyadipyl-CoA <=> 3-Oxoadipyl-CoA. (3S)-3-Hydroxyadipyl-CoA + NAD+ <=> 3-Oxoadipyl-CoA + NADH + H+ (R06941, EC 1.1.1.35). Catalysed by 3-hydroxyacyl-CoA dehydrogenase / enoyl-CoA hydratase / 3-hydroxybutyryl-CoA epimerase: I6N98_11120, I6N98_13305, I6N98_16420; 3-hydroxyacyl-CoA dehydrogenase / enoyl-CoA hydratase / 3-hydroxybutyryl-CoA epimerase / enoyl-CoA isomerase: fadB.
- 3-Oxoadipyl-CoA <=> Succinyl-CoA. Succinyl-CoA + Acetyl-CoA <=> CoA + 3-Oxoadipyl-CoA (R00829, EC 2.3.1.16, 2.3.1.174). Catalysed by acetyl-CoA acyltransferase: fadA, I6N98_13815; 3-oxoadipyl-CoA thiolase: pcaF (I6N98_13900).
- Acetate <=> Acetyl-CoA. ATP + Acetate + CoA <=> AMP + Diphosphate + Acetyl-CoA (R00235, EC 6.2.1.1). Catalysed by acetyl-CoA synthetase: acs (I6N98_02545), I6N98_13040.
- 10-Formyltetrahydrofolate <=> 5,10-Methenyltetrahydrofolate. 5,10-Methenyltetrahydrofolate + H2O <=> 10-Formyltetrahydrofolate + H+ (R01655, EC 3.5.4.9). Catalysed by methylenetetrahydrofolate dehydrogenase (NADP+) / methenyltetrahydrofolate cyclohydrolase: folD (I6N98_08095).
- 5,10-Methenyltetrahydrofolate <=> 5,10-Methylenetetrahydrofolate. 5,10-Methylenetetrahydrofolate + NADP+ <=> 5,10-Methenyltetrahydrofolate + NADPH (R01220, EC 1.5.1.5). Catalysed by methylenetetrahydrofolate dehydrogenase (NADP+) / methenyltetrahydrofolate cyclohydrolase: folD.
- 5,10-Methylenetetrahydrofolate <=> 5-Methyltetrahydrofolate. 5-Methyltetrahydrofolate + NAD+ <=> 5,10-Methylenetetrahydrofolate + NADH + H+ (R07168, EC 1.5.1.54). Catalysed by methylenetetrahydrofolate reductase (NADH): metF (I6N98_17060).
- 5-Aminopentanal <=> 5-Aminopentanoate. 5-Aminopentanal + NAD+ + H2O <=> 5-Aminopentanoate + NADH + H+ (R12215, EC 1.2.1.19). Catalysed by aminobutyraldehyde dehydrogenase: I6N98_05285.
- (2R)-3-Sulfolactate <=> 3-Sulfopyruvate. (2R)-3-Sulfolactate + NAD+ <=> 3-Sulfopyruvate + NADH + H+ (R07136, EC 1.1.1.37). Catalysed by malate dehydrogenase: I6N98_10390.
- 2-Hydroxycyclohexane-1-carbonyl-CoA <=> 2-Oxocyclohexane-1-carbonyl-CoA. 2-Hydroxycyclohexane-1-carbonyl-CoA + NAD+ <=> 2-Oxocyclohexane-1-carbonyl-CoA + NADH + H+ (R05582, EC 1.1.1.-). Catalysed by 2-hydroxycyclohexanecarboxyl-CoA dehydrogenase: I6N98_12755.
- Oxaloacetate <=> Phosphoenolpyruvate. ATP + Oxaloacetate <=> ADP + Phosphoenolpyruvate + CO2 (R00341, EC 4.1.1.49). Catalysed by phosphoenolpyruvate carboxykinase (ATP): pckA (I6N98_03330), I6N98_17775.

This pathway is Microbial metabolism in diverse environments - Spongiibacter nanhainus.
KEGG pathway snan01120
Class: Pathway map
